Cardiolipin Biosynthesis CL(16:0/i-16:0/i-22:0/25:0) (SMP0208730, PW210423)

Organism: Homo sapiens
Category: Metabolic

Summary:
Cardiolipin (CL) is an important component of the inner mitochondrial membrane where it constitutes about 20% of the total lipid composition. It is essential for the optimal function of numerous enzymes that are involved in mitochondrial energy metabolism (Wikipedia). Cardiolipin biosynthesis occurs mainly in the mitochondria, but there also exists an alternative synthesis route for CDP-diacylglycerol that takes place in the endoplasmic reticulum. This second route may supplement this pathway. All membrane-localized enzymes are coloured dark green in the image. First, dihydroxyacetone phosphate (or glycerone phosphate) from glycolysis is used by the cytosolic enzyme glycerol-3-phosphate dehydrogenase [NAD(+)] to synthesize sn-glycerol 3-phosphate. Second, the mitochondrial outer membrane enzyme glycerol-3-phosphate acyltransferase esterifies an acyl-group to the sn-1 position of sn-glycerol 3-phosphate to form 1-acyl-sn-glycerol 3-phosphate (lysophosphatidic acid or LPA). Third, the enzyme 1-acyl-sn-glycerol-3-phosphate acyltransferase converts LPA into phosphatidic acid (PA or 1,2-diacyl-sn-glycerol 3-phosphate) by esterifying an acyl-group to the sn-2 position of the glycerol backbone. PA is then transferred to the inner mitochondrial membrane to continue cardiolipin synthesis. Fourth, magnesium-dependent phosphatidate cytidylyltransferase catalyzes the conversion of PA into CDP-diacylglycerol. Fifth, CDP-diacylglycerol--glycerol-3-phosphate 3-phosphatidyltransferase synthesizes phosphatidylglycerophosphate (PGP). Sixth, phosphatidylglycerophosphatase and protein-tyrosine phosphatase dephosphorylates PGP to form phosphatidylglycerol (PG). Last, cardiolipin synthase catalyzes the synthesis of cardiolipin by transferring a phosphatidyl group from a second CDP-diacylglycerol to PG. It requires a divalent metal cation cofactor.

Proteins:
Glycerol-3-phosphate dehydrogenase [NAD(+)], cytoplasmic (GPD1, P21695); 1-Acyl-sn-glycerol-3-phosphate acyltransferase epsilon (AGPAT5, Q9NUQ2); Phosphatidate cytidylyltransferase 2 (CDS2, O95674); CDP-diacylglycerol--glycerol-3-phosphate 3-phosphatidyltransferase, mitochondrial (PGS1, Q32NB8); Phosphatidylglycerophosphatase and protein-tyrosine phosphatase 1 (PTPMT1, Q8WUK0); Glycerol-3-phosphate acyltransferase

Genes in the diagram:
GPAM

Metabolites:
Coenzyme A; Cytidine monophosphate; Cytidine triphosphate; Dihydroxyacetone phosphate; Glycerol 3-phosphate; Hydrogen Ion; Isohexadecanoyl-CoA; LysoPA(16:0/0:0); NAD; NADH; PG(16:0/16:0); Phosphate; Pyrophosphate; Water

Reactions among these elements:
1. Dihydroxyacetone phosphate + NADH => Glycerol 3-phosphate + NAD; catalysed by Glycerol-3-phosphate dehydrogenase [NAD(+)], cytoplasmic (GPD1)

References:
PMID 16678169, PMID 21173190, PMID 22409430, PMID 18238778, PMID 24549054, PMID 7772607, PMID 14702039, PMID 17974005